Biosynthesis of cofactors - Lawsonia intracellularis N343
KEGG pathway lir01240
Organism: Lawsonia intracellularis N343 (Prokaryotes > Bacteria > Thermodesulfobacteriota > Lawsonia)
Genes are placed on KEGG's reference pathway by orthology. The organism may not use every step.
Class: Pathway map

[Pimeloyl-ACP biosynthesis, BioC-BioH pathway, malonyl-ACP => pimeloyl-ACP (module M00572, complete in this genome)]
Step 1: Malonyl-[acyl-carrier protein] => Malonyl-[acp] methyl ester. S-Adenosyl-L-methionine + Malonyl-[acyl-carrier protein] <=> S-Adenosyl-L-homocysteine + Malonyl-[acp] methyl ester (R09543, EC 2.1.1.197). Catalysed by malonyl-CoA O-methyltransferase: bioC (LAW_00439).
Step 2: Malonyl-[acp] methyl ester => 3-Ketoglutaryl-[acp] methyl ester. Malonyl-[acp] methyl ester + Malonyl-[acyl-carrier protein] <=> 3-Ketoglutaryl-[acp] methyl ester + CO2 + Acyl-carrier protein (R10115, EC 2.3.1.179). Catalysed by 3-oxoacyl-[acyl-carrier-protein] synthase II: LAW_00160.
Step 3: 3-Ketoglutaryl-[acp] methyl ester => 3-Hydroxyglutaryl-[acp] methyl ester. 3-Ketoglutaryl-[acp] methyl ester + NADPH + H+ <=> 3-Hydroxyglutaryl-[acp] methyl ester + NADP+ (R10116, EC 1.1.1.100). Catalysed by 3-oxoacyl-[acyl-carrier protein] reductase: fabG (LAW_00162), LAW_00435.
Step 4: 3-Hydroxyglutaryl-[acp] methyl ester => Enoylglutaryl-[acp] methyl ester. 3-Hydroxyglutaryl-[acp] methyl ester <=> Enoylglutaryl-[acp] methyl ester + H2O (R10117, EC 4.2.1.59). Catalysed by 3-hydroxyacyl-[acyl-carrier-protein] dehydratase: fabZ (LAW_01058).
Step 5: Enoylglutaryl-[acp] methyl ester => Glutaryl-[acp] methyl ester. Enoylglutaryl-[acp] methyl ester + NADPH + H+ <=> Glutaryl-[acp] methyl ester + NADP+ (R10118, EC 1.3.1.10). Catalysed by enoyl-[acyl-carrier protein] reductase I: fabI (LAW_00363).
Step 6: Glutaryl-[acp] methyl ester => 3-Ketopimeloyl-[acp] methyl ester. Glutaryl-[acp] methyl ester + Malonyl-[acyl-carrier protein] <=> 3-Ketopimeloyl-[acp] methyl ester + CO2 + Acyl-carrier protein (R10119, EC 2.3.1.179). Catalysed by 3-oxoacyl-[acyl-carrier-protein] synthase II: LAW_00160.
Step 7: 3-Ketopimeloyl-[acp] methyl ester => 3-Hydroxypimeloyl-[acp] methyl ester. 3-Ketopimeloyl-[acp] methyl ester + NADPH + H+ <=> 3-Hydroxypimeloyl-[acp] methyl ester + NADP+ (R10120, EC 1.1.1.100). Catalysed by 3-oxoacyl-[acyl-carrier protein] reductase: fabG, LAW_00435.
Step 8: 3-Hydroxypimeloyl-[acp] methyl ester => Enoylpimeloyl-[acp] methyl ester. 3-Hydroxypimeloyl-[acp] methyl ester <=> Enoylpimeloyl-[acp] methyl ester + H2O (R10121, EC 4.2.1.59). Catalysed by 3-hydroxyacyl-[acyl-carrier-protein] dehydratase: fabZ.
Step 9: Enoylpimeloyl-[acp] methyl ester => Pimeloyl-[acyl-carrier protein] methyl ester. Enoylpimeloyl-[acp] methyl ester + NADPH + H+ <=> Pimeloyl-[acyl-carrier protein] methyl ester + NADP+ (R10122, EC 1.3.1.10). Catalysed by enoyl-[acyl-carrier protein] reductase I: fabI.
Step 10: Pimeloyl-[acyl-carrier protein] methyl ester => Pimeloyl-[acyl-carrier protein]. Pimeloyl-[acyl-carrier protein] methyl ester + H2O <=> Pimeloyl-[acyl-carrier protein] + Methanol (R09725, EC 3.1.1.85). Catalysed by pimeloyl-[acyl-carrier protein] methyl ester esterase: LAW_00438.

[Pyrimidine ribonucleotide biosynthesis, UMP => UDP/UTP,CDP/CTP (module M00052, complete in this genome)]
Step 1: UMP <=> UDP. ATP + UMP <=> ADP + UDP (R00158, EC 2.7.4.22). Catalysed by uridylate kinase: pyrH (LAW_00397).
Step 2: UDP <=> UTP. ATP + UDP <=> ADP + UTP (R00156, EC 2.7.4.6). Catalysed by nucleoside-diphosphate kinase: ndk (LAW_01163).
Step 3: UTP => CTP. ATP + UTP + Ammonia <=> ADP + Orthophosphate + CTP (R00571, EC 6.3.4.2). Catalysed by CTP synthase: pyrG (LAW_00465). Alternatively: ATP + UTP + L-Glutamine + H2O <=> ADP + Orthophosphate + CTP + L-Glutamate (R00573, EC 6.3.4.2). Catalysed by CTP synthase: pyrG.
Step 4: CTP <=> CDP. ATP + CDP <=> ADP + CTP (R00570, EC 2.7.4.6). Catalysed by nucleoside-diphosphate kinase: ndk.

[NAD biosynthesis, aspartate => quinolinate => NAD (module M00115, complete in this genome)]
Step 1: L-Aspartate => Iminoaspartate. L-Aspartate + Oxygen <=> Iminoaspartate + Hydrogen peroxide (R00481, EC 1.4.3.16). Catalysed by L-aspartate oxidase: nadB (LAW_00376).
Step 2: Iminoaspartate => Quinolinate. Quinolinate + 2 H2O + Orthophosphate <=> Iminoaspartate + Glycerone phosphate (R04292, EC 2.5.1.72). Catalysed by quinolinate synthase: LAW_00375.
Step 3: Quinolinate => Nicotinate D-ribonucleotide. Nicotinate D-ribonucleotide + Diphosphate + CO2 <=> Quinolinate + 5-Phospho-alpha-D-ribose 1-diphosphate (R03348, EC 2.4.2.19). Catalysed by nicotinate-nucleotide pyrophosphorylase (carboxylating): nadC (LAW_00374).
Step 4: Nicotinate D-ribonucleotide => Deamino-NAD+. ATP + Nicotinate D-ribonucleotide <=> Diphosphate + Deamino-NAD+ (R03005, EC 2.7.7.18). Catalysed by nicotinate-nucleotide adenylyltransferase: LAW_00061.
Step 5: Deamino-NAD+ => NAD+. ATP + Deamino-NAD+ + L-Glutamine + H2O <=> AMP + Diphosphate + NAD+ + L-Glutamate (R00257, EC 6.3.5.1). Catalysed by NAD+ synthase (glutamine-hydrolysing): nadE (LAW_00252).

[Biotin biosynthesis, pimeloyl-ACP/CoA => biotin (module M00123, complete in this genome)]
Step 1: Pimeloyl-[acyl-carrier protein] => 8-Amino-7-oxononanoate. Pimeloyl-[acyl-carrier protein] + L-Alanine <=> 8-Amino-7-oxononanoate + Acyl-carrier protein + CO2 (R10124, EC 2.3.1.47). Catalysed by 8-amino-7-oxononanoate synthase: bioF (LAW_00437).
Step 2: New starting compound: Pimeloyl-CoA => 8-Amino-7-oxononanoate. Pimeloyl-CoA + L-Alanine <=> 8-Amino-7-oxononanoate + CoA + CO2 (R03210, EC 2.3.1.47). Catalysed by 8-amino-7-oxononanoate synthase: bioF.
Step 3: 8-Amino-7-oxononanoate => 7,8-Diaminononanoate. S-Adenosyl-L-methionine + 8-Amino-7-oxononanoate <=> S-Adenosyl-4-methylthio-2-oxobutanoate + 7,8-Diaminononanoate (R03231, EC 2.6.1.62). Catalysed by adenosylmethionine---8-amino-7-oxononanoate aminotransferase: bioA (LAW_00441).
Step 4: 7,8-Diaminononanoate => Dethiobiotin. ATP + 7,8-Diaminononanoate + CO2 <=> ADP + Orthophosphate + Dethiobiotin (R03182, EC 6.3.3.3). Catalysed by dethiobiotin synthetase: bioD (LAW_00440).
Step 5: Dethiobiotin => Biotin. Dethiobiotin + Sulfur donor + 2 S-Adenosyl-L-methionine + 2 e- + 2 H+ <=> Biotin + 2 L-Methionine + 2 5'-Deoxyadenosine (R01078, EC 2.8.1.6). Catalysed by biotin synthase: bioB (LAW_00436).

[Adenine ribonucleotide biosynthesis, IMP => ADP,ATP (module M00049, complete in this genome)]
Step 1: IMP => N6-(1,2-Dicarboxyethyl)-AMP. GTP + IMP + L-Aspartate <=> GDP + Orthophosphate + N6-(1,2-Dicarboxyethyl)-AMP (R01135, EC 6.3.4.4). Catalysed by adenylosuccinate synthase: purA (LAW_00205).
Step 2: N6-(1,2-Dicarboxyethyl)-AMP => AMP. N6-(1,2-Dicarboxyethyl)-AMP <=> Fumarate + AMP (R01083, EC 4.3.2.2). Catalysed by adenylosuccinate lyase: purB (LAW_01033).
Step 3: AMP => ADP. ATP + AMP <=> 2 ADP (R00127, EC 2.7.4.3). Catalysed by adenylate kinase: LAW_00328.
Step 4: ADP => ATP. ATP + NDP <=> ADP + Nucleoside triphosphate (R00331, EC 2.7.4.6). Catalysed by nucleoside-diphosphate kinase: ndk.

[C1-unit interconversion, prokaryotes (module M00140, complete in this genome)]
Step 1: Tetrahydrofolate => 5,10-Methylenetetrahydrofolate. 5,10-Methylenetetrahydrofolate + Glycine + H2O <=> Tetrahydrofolate + L-Serine (R00945, EC 2.1.2.1). Catalysed by glycine hydroxymethyltransferase: glyA (LAW_00159).
Step 2: 5,10-Methylenetetrahydrofolate <=> 5,10-Methenyltetrahydrofolate. 5,10-Methylenetetrahydrofolate + NADP+ <=> 5,10-Methenyltetrahydrofolate + NADPH (R01220, EC 1.5.1.5). Catalysed by methylenetetrahydrofolate dehydrogenase (NADP+) / methenyltetrahydrofolate cyclohydrolase: LAW_00904.
Step 3: 5,10-Methenyltetrahydrofolate <=> 10-Formyltetrahydrofolate. 5,10-Methenyltetrahydrofolate + H2O <=> 10-Formyltetrahydrofolate + H+ (R01655, EC 3.5.4.9). Catalysed by methylenetetrahydrofolate dehydrogenase (NADP+) / methenyltetrahydrofolate cyclohydrolase: LAW_00904.
Step 4: 10-Formyltetrahydrofolate => Tetrahydrofolate. Tetrahydrofolate + Formate + ATP <=> ADP + Orthophosphate + 10-Formyltetrahydrofolate (R00943, EC 6.3.4.3). Catalysed by formate--tetrahydrofolate ligase: fhs (LAW_00903).

[Heme biosynthesis, archaea, siroheme => heme (module M00847, complete in this genome)]
Step 1: Siroheme => 12,18-Didecarboxysiroheme. Siroheme <=> 12,18-Didecarboxysiroheme + 2 CO2 (R12000, EC 4.1.1.111). Catalysed by siroheme decarboxylase: LAW_00210, LAW_00936.
Step 2: 12,18-Didecarboxysiroheme <=> Fe-coproporphyrin III (R12001). Catalysed by Fe-coproporphyrin III synthase: LAW_00207.
Step 3: Fe-coproporphyrin III => Heme. Fe-coproporphyrin III + 2 S-Adenosyl-L-methionine <=> Heme + 2 CO2 + 2 5'-Deoxyadenosine + 2 L-Methionine (R12002, EC 1.3.98.6). Catalysed by AdoMet-dependent heme synthase: LAW_00209.

[Riboflavin biosynthesis, plants and bacteria, GTP => riboflavin/FMN/FAD (module M00125, partly present)]
Step 1: GTP => 2,5-Diamino-6-(5-phospho-D-ribosylamino)pyrimidin-4(3H)-one. GTP + 4 H2O <=> Formate + 2,5-Diamino-6-(5-phospho-D-ribosylamino)pyrimidin-4(3H)-one + 2 Orthophosphate (R00425, EC 3.5.4.25). Catalysed by 3,4-dihydroxy 2-butanone 4-phosphate synthase / GTP cyclohydrolase II: ribA (LAW_00155).
Step 2: 2,5-Diamino-6-(5-phospho-D-ribosylamino)pyrimidin-4(3H)-one => 5-Amino-6-(5'-phosphoribosylamino)uracil. 2,5-Diamino-6-(5-phospho-D-ribosylamino)pyrimidin-4(3H)-one + H2O <=> 5-Amino-6-(5'-phosphoribosylamino)uracil + Ammonia (R03459, EC 3.5.4.26). Catalysed by diaminohydroxyphosphoribosylaminopyrimidine deaminase / 5-amino-6-(5-phosphoribosylamino)uracil reductase: ribD (LAW_00157).
Step 3: 5-Amino-6-(5'-phosphoribosylamino)uracil => 5-Amino-6-(5'-phospho-D-ribitylamino)uracil. 5-Amino-6-(5'-phospho-D-ribitylamino)uracil + NADP+ <=> 5-Amino-6-(5'-phosphoribosylamino)uracil + NADPH + H+ (R03458, EC 1.1.1.193). Catalysed by diaminohydroxyphosphoribosylaminopyrimidine deaminase / 5-amino-6-(5-phosphoribosylamino)uracil reductase: ribD.
Step 4: 5-Amino-6-(5'-phospho-D-ribitylamino)uracil => 5-Amino-6-(1-D-ribitylamino)uracil. Reaction R07280. No gene is listed for this step.
Step 5: New starting compound: D-Ribulose 5-phosphate => L-3,4-Dihydroxybutan-2-one 4-phosphate. D-Ribulose 5-phosphate <=> L-3,4-Dihydroxybutan-2-one 4-phosphate + Formate (R07281, EC 4.1.99.12). Catalysed by 3,4-dihydroxy 2-butanone 4-phosphate synthase / GTP cyclohydrolase II: ribA.
Step 6: 5-Amino-6-(1-D-ribitylamino)uracil + L-3,4-Dihydroxybutan-2-one 4-phosphate => 6,7-Dimethyl-8-(D-ribityl)lumazine. 5-Amino-6-(1-D-ribitylamino)uracil + L-3,4-Dihydroxybutan-2-one 4-phosphate <=> 6,7-Dimethyl-8-(D-ribityl)lumazine + 2 H2O + Orthophosphate (R04457, EC 2.5.1.78). Catalysed by 6,7-dimethyl-8-ribityllumazine synthase: ribH (LAW_00154).
Step 7: 6,7-Dimethyl-8-(D-ribityl)lumazine => Riboflavin. 2 6,7-Dimethyl-8-(D-ribityl)lumazine <=> Riboflavin + 5-Amino-6-(1-D-ribitylamino)uracil (R00066, EC 2.5.1.9). Catalysed by riboflavin synthase: ribE (LAW_00156).
Step 8: Riboflavin => FMN. ATP + Riboflavin <=> ADP + FMN (R00549, EC 2.7.1.26). Catalysed by riboflavin kinase / FMN adenylyltransferase: ribF (LAW_00735).
Step 9: FMN => FAD. ATP + FMN <=> Diphosphate + FAD (R00161, EC 2.7.7.2). Catalysed by riboflavin kinase / FMN adenylyltransferase: ribF.

[Thiamine biosynthesis, prokaryotes, AIR (+ DXP/tyrosine) => TMP/TPP (module M00127, partly present)]
Step 1: Sulfur-carrier protein => Adenylyl-[sulfur-carrier protein]. Sulfur-carrier protein + ATP <=> Adenylyl-[sulfur-carrier protein] + Diphosphate (R07459, EC 2.7.7.73). Catalysed by sulfur carrier protein ThiS adenylyltransferase: thiF (LAW_00521).
Step 2: Adenylyl-[sulfur-carrier protein] => Thiocarboxy-[sulfur-carrier protein]. Reaction R07461. No gene is listed for this step.
Step 3: New starting compound: L-Tyrosine => Iminoglycine. L-Tyrosine + S-Adenosyl-L-methionine + Reduced acceptor <=> Iminoglycine + 4-Cresol + 5'-Deoxyadenosine + L-Methionine + Acceptor (R10246, EC 4.1.99.19). Catalysed by 2-iminoacetate synthase: thiH (LAW_00520).
Step 4: 1-Deoxy-D-xylulose 5-phosphate + Iminoglycine + Thiocarboxy-[sulfur-carrier protein] => 2-[(2R,5Z)-2-Carboxy-4-methylthiazol-5(2H)-ylidene]ethyl phosphate. 1-Deoxy-D-xylulose 5-phosphate + Iminoglycine + Thiocarboxy-[sulfur-carrier protein] <=> 2-[(2R,5Z)-2-Carboxy-4-methylthiazol-5(2H)-ylidene]ethyl phosphate + Sulfur-carrier protein + 2 H2O (R10247, EC 2.8.1.10). Catalysed by thiazole synthase: thiG (LAW_00519).
Step 5: 2-[(2R,5Z)-2-Carboxy-4-methylthiazol-5(2H)-ylidene]ethyl phosphate => 2-(2-Carboxy-4-methylthiazol-5-yl)ethyl phosphate. Reaction R09977. No gene is listed for this step.
Step 6: New starting compound: Aminoimidazole ribotide => 4-Amino-2-methyl-5-(phosphooxymethyl)pyrimidine. Aminoimidazole ribotide + S-Adenosyl-L-methionine <=> 4-Amino-2-methyl-5-(phosphooxymethyl)pyrimidine + 5'-Deoxyadenosine + L-Methionine + Formate + CO (R03472, EC 4.1.99.17). Catalysed by phosphomethylpyrimidine synthase: thiC (LAW_00969).
Step 7: 4-Amino-2-methyl-5-(phosphooxymethyl)pyrimidine => 4-Amino-5-hydroxymethyl-2-methylpyrimidine diphosphate. ATP + 4-Amino-2-methyl-5-(phosphooxymethyl)pyrimidine <=> ADP + 4-Amino-5-hydroxymethyl-2-methylpyrimidine diphosphate (R04509, EC 2.7.4.7). Catalysed by hydroxymethylpyrimidine/phosphomethylpyrimidine kinase: thiD (LAW_00808).
Step 8: 4-Amino-5-hydroxymethyl-2-methylpyrimidine diphosphate + 2-(2-Carboxy-4-methylthiazol-5-yl)ethyl phosphate => Thiamin monophosphate. 4-Amino-5-hydroxymethyl-2-methylpyrimidine diphosphate + 2-(2-Carboxy-4-methylthiazol-5-yl)ethyl phosphate <=> Thiamin monophosphate + Diphosphate + CO2 (R10712, EC 2.5.1.3). Catalysed by thiamine-phosphate pyrophosphorylase: thiE (LAW_00335).
Step 9: Thiamin monophosphate => Thiamin diphosphate. ATP + Thiamin monophosphate <=> ADP + Thiamin diphosphate (R00617, EC 2.7.4.16). Catalysed by thiamine-monophosphate kinase: thiL (LAW_00697).

[Siroheme biosynthesis, glutamyl-tRNA => siroheme (module M00846, partly present)]
Step 1: L-Glutamyl-tRNA(Glu) => (S)-4-Amino-5-oxopentanoate. L-Glutamyl-tRNA(Glu) + NADPH + H+ <=> (S)-4-Amino-5-oxopentanoate + tRNA(Glu) + NADP+ (R04109, EC 1.2.1.70). Catalysed by glutamyl-tRNA reductase: hemA (LAW_00333).
Step 2: (S)-4-Amino-5-oxopentanoate => 5-Aminolevulinate. 5-Aminolevulinate <=> (S)-4-Amino-5-oxopentanoate (R02272, EC 5.4.3.8). Catalysed by glutamate-1-semialdehyde 2,1-aminomutase: hemL (LAW_00935).
Step 3: 5-Aminolevulinate => Porphobilinogen. 2 5-Aminolevulinate <=> Porphobilinogen + 2 H2O (R00036, EC 4.2.1.24). Catalysed by porphobilinogen synthase: hemB (LAW_00208).
Step 4: Porphobilinogen => Hydroxymethylbilane. 4 Porphobilinogen + H2O <=> Hydroxymethylbilane + 4 Ammonia (R00084, EC 2.5.1.61). Catalysed by hydroxymethylbilane synthase: hemC (LAW_01048).
Step 5: Hydroxymethylbilane => Uroporphyrinogen III. Hydroxymethylbilane <=> Uroporphyrinogen III + H2O (R03165, EC 4.2.1.75). Catalysed by uroporphyrinogen III methyltransferase / synthase: LAW_00116.
Step 6: Uroporphyrinogen III => Precorrin 2. 2 S-Adenosyl-L-methionine + Uroporphyrinogen III <=> 2 S-Adenosyl-L-homocysteine + Precorrin 2 (R03194, EC 2.1.1.107). Catalysed by uroporphyrinogen III methyltransferase / synthase: LAW_00116.
Step 7: Precorrin 2 => Sirohydrochlorin. Precorrin 2 + NAD+ <=> Sirohydrochlorin + NADH + H+ (R03947, EC 1.3.1.76). Catalysed by precorrin-2 dehydrogenase: cysG (LAW_00331).
Step 8: Sirohydrochlorin => Siroheme. Reaction R02864. No gene is listed for this step.

[De novo pyrimidine biosynthesis, glutamine (+ PRPP) => UMP (module M00051, partly present)]
Step 1: L-Glutamine => Carbamoyl phosphate. 2 ATP + L-Glutamine + HCO3- + H2O <=> 2 ADP + Orthophosphate + L-Glutamate + Carbamoyl phosphate (R00575, EC 6.3.5.5). Catalysed by carbamoyl-phosphate synthase large subunit: carB (LAW_00971); carbamoyl-phosphate synthase small subunit: carA (LAW_01026).
Step 2: Carbamoyl phosphate => N-Carbamoyl-L-aspartate. Carbamoyl phosphate + L-Aspartate <=> Orthophosphate + N-Carbamoyl-L-aspartate (R01397, EC 2.1.3.2). Catalysed by aspartate carbamoyltransferase catalytic subunit: pyrB (LAW_00848).
Step 3: N-Carbamoyl-L-aspartate => (S)-Dihydroorotate. (S)-Dihydroorotate + H2O <=> N-Carbamoyl-L-aspartate (R01993, EC 3.5.2.3). Catalysed by dihydroorotase: pyrC (LAW_00849).
Step 4: (S)-Dihydroorotate => Orotate. (S)-Dihydroorotate + NAD+ <=> Orotate + H+ + NADH (R01869, EC 1.3.1.14). Catalysed by dihydroorotate dehydrogenase electron transfer subunit: LAW_00739; dihydroorotate dehydrogenase (NAD+) catalytic subunit: pyrD (LAW_00738).
Step 5: Orotate + 5-Phospho-alpha-D-ribose 1-diphosphate => Orotidine 5'-phosphate. Orotidine 5'-phosphate + Diphosphate <=> Orotate + 5-Phospho-alpha-D-ribose 1-diphosphate (R01870, EC 2.4.2.10). Catalysed by orotate phosphoribosyltransferase: pyrE (LAW_01034).
Step 6: Orotidine 5'-phosphate => UMP. Orotidine 5'-phosphate <=> UMP + CO2 (R00965, EC 4.1.1.23). Catalysed by orotidine-5'-phosphate decarboxylase: pyrF (LAW_00322).

[Further reactions]
Sirohydrochlorin => Cobalt-sirohydrochlorin. Sirohydrochlorin + Cobalt ion <=> Cobalt-sirohydrochlorin + 2 H+ (R05807, EC 4.99.1.3). Catalysed by sirohydrochlorin cobaltochelatase: LAW_01107.
2-Succinylbenzoate => 2-Succinylbenzoyl-CoA. ATP + 2-Succinylbenzoate + CoA <=> AMP + Diphosphate + 2-Succinylbenzoyl-CoA (R04030, EC 6.2.1.26). Catalysed by o-succinylbenzoate---CoA ligase: menE (LAW_00836).
2-Succinylbenzoyl-CoA => 1,4-Dihydroxy-2-naphthoyl-CoA. 2-Succinylbenzoyl-CoA <=> 1,4-Dihydroxy-2-naphthoyl-CoA + H2O (R07263, EC 4.1.3.36). Catalysed by naphthoate synthase: menB (LAW_00837).
Hydrogenobyrinate a,c diamide => Cob(II)yrinate a,c diamide. Hydrogenobyrinate a,c diamide + Cobalt ion + ATP + H2O <=> Cob(II)yrinate a,c diamide + Orthophosphate + ADP + H+ (R05227, EC 6.6.1.2). Catalysed by cobaltochelatase CobS: LAW_00188.
L-Glutamate => L-Glutamyl-tRNA(Glu). tRNA(Glu) + L-Glutamate + ATP <=> L-Glutamyl-tRNA(Glu) + Diphosphate + AMP (R05578, EC 6.1.1.17). Catalysed by glutamyl-tRNA synthetase: gltX (LAW_00476).
1,4-Dihydroxy-2-naphthoate + all-trans-Polyprenyl diphosphate => Demethylmenaquinol. all-trans-Polyprenyl diphosphate + 1,4-Dihydroxy-2-naphthoate <=> Demethylmenaquinol + Diphosphate + CO2 (R10757, EC 2.5.1.74). Catalysed by 1,4-dihydroxy-2-naphthoate polyprenyltransferase: menA (LAW_00783), LAW_00785.
Demethylmenaquinol => Menaquinol. Demethylmenaquinol + S-Adenosyl-L-methionine <=> Menaquinol + S-Adenosyl-L-homocysteine (R09736, EC 2.1.1.163). Catalysed by demethylmenaquinone methyltransferase / 2-methoxy-6-polyprenyl-1,4-benzoquinol methylase: LAW_00016.
2-Methoxy-6-all-trans-polyprenyl-1,4-benzoquinol => 5-Methoxy-2-methyl-3-(all-trans-polyprenyl)benzene-1,4-diol. S-Adenosyl-L-methionine + 2-Methoxy-6-all-trans-polyprenyl-1,4-benzoquinol <=> S-Adenosyl-L-homocysteine + 5-Methoxy-2-methyl-3-(all-trans-polyprenyl)benzene-1,4-diol (R09737, EC 2.1.1.201). Catalysed by demethylmenaquinone methyltransferase / 2-methoxy-6-polyprenyl-1,4-benzoquinol methylase: LAW_00016.
3-Hydroxy-L-kynurenine => 3-Hydroxyanthranilate. 3-Hydroxy-L-kynurenine + H2O <=> 3-Hydroxyanthranilate + L-Alanine (R02668, EC 3.7.1.3). Catalysed by kynureninase: LAW_00431.
6-(Hydroxymethyl)-7,8-dihydropterin => Dihydropteroate. 6-(Hydroxymethyl)-7,8-dihydropterin + 4-Aminobenzoate <=> Dihydropteroate + H2O (R03066, EC 2.5.1.15). Catalysed by dihydropteroate synthase: folP (LAW_00192).
6-Hydroxymethyl-7,8-dihydropterin diphosphate => Dihydropteroate. 6-Hydroxymethyl-7,8-dihydropterin diphosphate + 4-Aminobenzoate <=> Diphosphate + Dihydropteroate (R03067, EC 2.5.1.15). Catalysed by dihydropteroate synthase: folP.
Dihydropteroate => Dihydrofolate. ATP + Dihydropteroate + L-Glutamate <=> ADP + Orthophosphate + Dihydrofolate (R02237, EC 6.3.2.12, 6.3.2.17). Catalysed by dihydrofolate synthase / folylpolyglutamate synthase: LAW_00130.
D-Glucose 1-phosphate => UDP-glucose. UTP + D-Glucose 1-phosphate <=> Diphosphate + UDP-glucose (R00289, EC 2.7.7.9). Catalysed by UTP--glucose-1-phosphate uridylyltransferase: LAW_00196.
UDP-glucose => UDP-glucuronate. UDP-glucose + H2O + 2 NAD+ <=> UDP-glucuronate + 2 NADH + 2 H+ (R00286, EC 1.1.1.22). Catalysed by UDPglucose 6-dehydrogenase: ugd (LAW_00756), ugd (LAW_30015).
D-4'-Phosphopantothenate => (R)-4'-Phosphopantothenoyl-L-cysteine. CTP + D-4'-Phosphopantothenate + L-Cysteine <=> CMP + Diphosphate + (R)-4'-Phosphopantothenoyl-L-cysteine (R04231, EC 6.3.2.5). Catalysed by phosphopantothenoylcysteine decarboxylase / phosphopantothenate---cysteine ligase: LAW_00601.
(R)-4'-Phosphopantothenoyl-L-cysteine => Pantetheine 4'-phosphate. (R)-4'-Phosphopantothenoyl-L-cysteine <=> Pantetheine 4'-phosphate + CO2 (R03269, EC 4.1.1.36). Catalysed by phosphopantothenoylcysteine decarboxylase / phosphopantothenate---cysteine ligase: LAW_00601.
Pantetheine 4'-phosphate => Dephospho-CoA. ATP + Pantetheine 4'-phosphate <=> Diphosphate + Dephospho-CoA (R03035, EC 2.7.7.3). Catalysed by pantetheine-phosphate adenylyltransferase: LAW_00291.
L-Valine <=> 3-Methyl-2-oxobutanoic acid. L-Valine + 2-Oxoglutarate <=> 3-Methyl-2-oxobutanoic acid + L-Glutamate (R01214, EC 2.6.1.42). Catalysed by branched-chain amino acid aminotransferase: ilvE (LAW_00945), LAW_00983.
Pantothenate => D-4'-Phosphopantothenate. ATP + Pantothenate <=> ADP + D-4'-Phosphopantothenate (R03018, EC 2.7.1.33). Catalysed by type III pantothenate kinase: LAW_00089.
8-Amino-7-(carboxyamino)nonanoate => Dethiobiotin. 8-Amino-7-(carboxyamino)nonanoate + ATP <=> Dethiobiotin + ADP + Orthophosphate (R12934, EC 6.3.3.3). Catalysed by dethiobiotin synthetase: bioD.
GTP => 7,8-Dihydroneopterin 3'-triphosphate. GTP + H2O <=> 7,8-Dihydroneopterin 3'-triphosphate + Formate (R00424, EC 3.5.4.16). Catalysed by GTP cyclohydrolase IB: LAW_01132.
7,8-Dihydroneopterin 3'-triphosphate => 6-Pyruvoyltetrahydropterin. 7,8-Dihydroneopterin 3'-triphosphate <=> 6-Pyruvoyltetrahydropterin + Triphosphate (R04286, EC 4.2.3.12). Catalysed by 6-pyruvoyltetrahydropterin/6-carboxytetrahydropterin synthase: LAW_00266.
4-Methyl-5-(2-phosphooxyethyl)thiazole + 4-Amino-5-hydroxymethyl-2-methylpyrimidine diphosphate => Thiamin monophosphate. 4-Amino-5-hydroxymethyl-2-methylpyrimidine diphosphate + 4-Methyl-5-(2-phosphooxyethyl)thiazole <=> Diphosphate + Thiamin monophosphate (R03223, EC 2.5.1.3). Catalysed by thiamine-phosphate pyrophosphorylase: thiE.
NAD+ => NADP+. ATP + NAD+ <=> ADP + NADP+ (R00104, EC 2.7.1.23). Catalysed by NAD+ kinase: LAW_01046.
Tetrahydrofolate <=> THF-L-glutamate. ATP + Tetrahydrofolate + L-Glutamate <=> ADP + Orthophosphate + THF-L-glutamate (R00942, EC 6.3.2.17). Catalysed by dihydrofolate synthase / folylpolyglutamate synthase: LAW_00130.
UDP-glucuronate <=> UDP-D-galacturonate (R01385, EC 5.1.3.6). Catalysed by UDP-glucuronate 4-epimerase: LAW_00599.
4-Amino-5-hydroxymethyl-2-methylpyrimidine => 4-Amino-2-methyl-5-(phosphooxymethyl)pyrimidine. ATP + 4-Amino-5-hydroxymethyl-2-methylpyrimidine <=> ADP + 4-Amino-2-methyl-5-(phosphooxymethyl)pyrimidine (R03471, EC 2.7.1.49). Catalysed by hydroxymethylpyrimidine/phosphomethylpyrimidine kinase: thiD.
L-Methionine => S-Adenosyl-L-methionine. Orthophosphate + Diphosphate + S-Adenosyl-L-methionine <=> ATP + L-Methionine + H2O (R00177, EC 2.5.1.6). Catalysed by S-adenosylmethionine synthetase: metK (LAW_00752).
L-Cysteine => [Enzyme]-S-sulfanylcysteine. [Enzyme]-cysteine + L-Cysteine <=> [Enzyme]-S-sulfanylcysteine + L-Alanine (R07460, EC 2.8.1.7). Catalysed by cysteine desulfurase: LAW_00273.
THF-polyglutamate <=> THF-polyglutamate. ATP + THF-polyglutamate(n) + L-Glutamate <=> ADP + Orthophosphate + THF-polyglutamate(n+1) (R04241, EC 6.3.2.17). Catalysed by dihydrofolate synthase / folylpolyglutamate synthase: LAW_00130.

[Other genes on the map]
folk (LAW_00247): 7,8-dihydro-6-hydroxymethylpterin-pyrophosphokinase [K00950; EC 2.7.6.3]

[Modules complete in this genome]
Adenine ribonucleotide biosynthesis, IMP => ADP,ATP (M00049)
Pyrimidine ribonucleotide biosynthesis, UMP => UDP/UTP,CDP/CTP (M00052)
C1-unit interconversion, prokaryotes (M00140)
NAD biosynthesis, aspartate => quinolinate => NAD (M00115)
Biotin biosynthesis, pimeloyl-ACP/CoA => biotin (M00123)
Pimeloyl-ACP biosynthesis, BioC-BioH pathway, malonyl-ACP => pimeloyl-ACP (M00572)
Heme biosynthesis, archaea, siroheme => heme (M00847)
